Leptolyngbya_sp.O-77 (paromita98/RECONSTRUCTION-OF-GENOME-SCALE-METABOLIC-MODEL): leukotriene biosynthesis
Organism: an organism or community that the file does not name
12 reactions and 1 gene.

- H2O + GSH → L-Glutamate + Cys-Gly in the cytosol. glutathione gamma-glutamylaminopeptidase (EC 3.4.19.13), encoded by NZ_AP017367_1_800873_799293.
- H2O + Leukotriene C4 ⇌ L-Glutamate + LTD4 in the cytosol. leukotriene-C4 hydrolase (EC 2.3.2.2), encoded by NZ_AP017367_1_800873_799293.
- L-Glutamate + L-3-Cyanoalanine ⇌ H2O + gamma-Glutamyl-beta-cyanoalanine in the cytosol. (5-Glutamyl)-peptide:amino-acid 5-glutamyltransferase (EC 2.3.2.2), encoded by NZ_AP017367_1_800873_799293.
- H+ + L-Glutamate + L-3-Cyanoalanine → H2O + CO2 + gamma-Glutamyl-3-aminopropiononitrile in the cytosol. gamma-glutamyltranspeptidase family protein (EC 2.3.2.2), encoded by NZ_AP017367_1_800873_799293.
- L-Glutamate + 3-Aminopropiononitrile ⇌ H2O + gamma-Glutamyl-3-aminopropiononitrile in the cytosol. gamma-Glutamyl-beta-aminopropiononitrile amidohydrolase (EC 2.3.2.2), encoded by NZ_AP017367_1_800873_799293.
- Leukotriene C4 + Amino acid ⇌ LTD4 + 5-L-Glutamyl amino acid in the cytosol. (5-Glutamyl)-peptide:amino-acid 5-glutamyltransferase (EC 2.3.2.2), encoded by NZ_AP017367_1_800873_799293.
- H+ + (5-L-Glutamyl)-peptide + Amino acid ⇌ Peptide + 5-L-Glutamyl amino acid in the cytosol. (5-L-glutamyl)-peptide:amino-acid 5-glutamyltransferase (EC 2.3.2.2), encoded by NZ_AP017367_1_800873_799293.
- H+ + Taurine + (5-L-Glutamyl)-peptide ⇌ 5-Glutamyl-taurine + Peptide in the cytosol. (5-L-glutamyl)-peptide:taurine 5-glutamyltransferase (EC 2.3.2.2), encoded by NZ_AP017367_1_800873_799293.
- H+ + (5-L-Glutamyl)-peptide + Se-Methylselenocysteine ⇌ Peptide + 5-L-Glutamyl-Se-methylselenocysteine in the cytosol. (5-L-glutamyl)-peptide:Se-Methylselenocysteine 5-glutamyltransferase (EC 2.3.2.2), encoded by NZ_AP017367_1_800873_799293.
- GSH + L-Amino acid ⇌ Cys-Gly + (5-L-Glutamyl)-L-amino acid in the cytosol. glutathione:L-amino-acid 5-glutamyltransferase (EC 2.3.2.2), encoded by NZ_AP017367_1_800873_799293.
- H2O + R-S-Glutathione → L-Glutamate + R-S-Alanylglycine in the cytosol. gamma-glutamyltranspeptidase family protein (EC 2.3.2.2), encoded by NZ_AP017367_1_800873_799293.
- H2O + H+ + R-S-Glutathione → L-Glutamate + R-S-Cysteinylglycine in the cytosol. (5-Glutamyl)-peptide:amino-acid 5-glutamyltransferase (EC 2.3.2.2), encoded by NZ_AP017367_1_800873_799293.